L-lyxose degradation in Klebsiella pneumoniae subsp. pneumoniae HS11286
Subsystem of Klebsiella_pneumoniae_subsp._pneumoniae_HS11286_Metacyc (JunGeng/Microbiota-D3), a genome-scale metabolic model of Klebsiella pneumoniae subsp. pneumoniae HS11286. It holds 4 reactions and 6 genes.

1. L-lyxose isomerase
   beta-L-lyxopyranose <=> L-xylulose  (system)
   Genes: KPHS_00640

2. L-xylulose kinase, EC 2.7.1.53
   ATP + L-xylulose => ADP + L-xylulose 5-phosphate + H+  (system)
   Genes: KPHS_09910 or KPHS_14730

3. L-ribulose-5-phosphate 3-epimerase, EC 5.1.3.22
   L-xylulose 5-phosphate => L-ribulose 5-phosphate  (system)
   Genes: KPHS_04370

4. L-ribulose-5-phosphate 4-epimerase, EC 5.1.3.4
   L-ribulose 5-phosphate <=> D-xylulose 5-phosphate  (system)
   Genes: KPHS_04380 or KPHS_07730

Genes: KPHS_04380, KPHS_07730, KPHS_09910, KPHS_14730, KPHS_00640, KPHS_04370